AUG15_reduced_model_CF_ZeLa_P2_Bio148 (LewisLabUCSD/iCHO3K): TRANSPORT, EXTRACELLULAR (part 6 of 6)
Organism: an organism or community that the file does not name
873 reactions and 202 genes.

740. Organic anion transporter 5 Utilized transport (r2357)
   prostaglandin-b2 [extracellular space] <=> prostaglandin-b2 [cytosol]
   Genes: LOC100758921

741. Organic anion transporter 5 Utilized transport (r2364)
   prostaglandin e3 [extracellular space] <=> prostaglandin e3 [cytosol]
   Genes: LOC100758921

742. s2l2fn2m2masn transport, Golgi to extracellular (S2L2FN2M2MASNt)
   pa6 [Golgi apparatus] => pa6 [extracellular space]

743. sulfate transport via oxalate countertransport (2:1) (SO4OXAtex2)
   oxalate [cytosol] + 2 sulfate [extracellular space] => 2 sulfate [cytosol] + oxalate [extracellular space]
   Genes: Slc26a6 or Slc26a1 or Slc26a2

744. Export Mediated by ATP Binding Cassette (ABC) Transporters (SPHS1Pt2e)
   atp c10h12n5o13p3 [cytosol] + h2o [cytosol] + sphingosine 1-phosphate [cytosol] => H+ [cytosol] + phosphate [cytosol] + adp c10h12n5o10p2 [cytosol] + sphingosine 1-phosphate [extracellular space]
   Genes: Abcc1 or Abca1

745. sphingosine-1-phosphate transport (SPHS1Pte)
   sphingosine 1-phosphate [cytosol] <=> sphingosine 1-phosphate [extracellular space]
   Genes: Spns1 or Spns2 or Spns3

746. SameRxns117
   alloxan [cytosol] <=> alloxan [extracellular space]

747. triacylglycerol transport (TAGt)
   triglyceride [extracellular space] <=> triglyceride [cytosol]

748. Transport of 3Alpha, 7Alpha, 12Alpha-Trihydroxy-5Beta-Cholestanoate, Active Transport (THCHOLSTOICATP)
   atp c10h12n5o13p3 [cytosol] + h2o [cytosol] + 3alpha,7alpha,12alpha-trihydroxy-5beta-cholestanoate [cytosol] => H+ [cytosol] + phosphate [cytosol] + adp c10h12n5o10p2 [cytosol] + 3alpha,7alpha,12alpha-trihydroxy-5beta-cholestanoate [extracellular space]
   Genes: Abcc3 or Abcb11

749. Transport of 3Alpha, 7Alpha, 12Alpha-Trihydroxy-5Beta-Cholestanoate, Sodium Symport (THCHOLSTOICt)
   sodium [cytosol] + 3alpha,7alpha,12alpha-trihydroxy-5beta-cholestanoate [cytosol] <=> sodium [extracellular space] + 3alpha,7alpha,12alpha-trihydroxy-5beta-cholestanoate [extracellular space]
   Genes: Slc10a1 or Slc10a2 or Slc10a7 or Slc10a4 or Slc10a5

750. thymidine transport (1:2 Na/Thymd cotransport) (THMDt5)
   2 sodium [extracellular space] + thymidine c10h14n2o5 [extracellular space] => 2 sodium [cytosol] + thymidine c10h14n2o5 [cytosol]
   Genes: LOC100758335

751. thymd transport (THYMDt1)
   thymidine c10h14n2o5 [extracellular space] <=> thymidine c10h14n2o5 [cytosol]
   Genes: Slc29a2 or LOC100754792

752. Thiamine transport in via proton antiport (THMt3)
   H+ [cytosol] + thiamin [extracellular space] <=> H+ [extracellular space] + thiamin [cytosol]
   Genes: LOC100757463 or Slc19a2

753. thymine reversible transport via facilated diffusion (THYMt)
   thymine c5h6n2o2 [extracellular space] <=> thymine c5h6n2o2 [cytosol]
   Genes: Slc29a2 or LOC100754792

754. thiosulfate transport via sodium symport (TSULt4_3)
   3 sodium [extracellular space] + thiosulfate [extracellular space] <=> 3 sodium [cytosol] + thiosulfate [cytosol]
   Genes: Slc13a1

755. uracil transport via facilated diffusion (URAt)
   uracil [extracellular space] <=> uracil [cytosol]
   Genes: Slc29a2 or LOC100754792

756. Urea transport via facilitate diffusion (UREAt)
   urea ch4n2o [extracellular space] <=> urea ch4n2o [cytosol]
   Genes: LOC100773795 or LOC100774089 or Slc5a5 or Slc5a1 or Aqp8 or Aqp9 or Aqp10 or Aqp7 or Aqp3 or LOC113833667

757. uridine facilated transport in cytosol (URIt)
   uridine [extracellular space] <=> uridine [cytosol]
   Genes: Slc29a2 or LOC100754792

758. xenobiotic transport (WHDDCAte)
   omega hydroxy dodecanoate (n-c12:0) [extracellular space] <=> omega hydroxy dodecanoate (n-c12:0) [cytosol]

759. xenobiotic transport (WHTTDCAte)
   omega hydroxy tetradecanoate (n-c14:0) [extracellular space] <=> omega hydroxy tetradecanoate (n-c14:0) [cytosol]

760. Transport of 5Beta-Cholestane-3Alpha, 7Alpha, 26-Triol, Active Transport (XOL7AH3ATP)
   atp c10h12n5o13p3 [cytosol] + h2o [cytosol] + 3alpha,7alpha,26-trihydroxy-5beta-cholestane [cytosol] => H+ [cytosol] + phosphate [cytosol] + adp c10h12n5o10p2 [cytosol] + 5beta-cholestane-3alpha,7alpha,26-triol [extracellular space]
   Genes: Abcb11 or Abcc3 or Abcc2

761. cholesterol ester transporter (XOLESTte)
   cholesterol ester [extracellular space] <=> cholesterol ester [cytosol]

762. ApoA1 vesicular transport (r0808)
   apoa1 [cytosol] <=> apoa1 [extracellular space]

763. FAD trandport (Facilitated diffusion) (r0870)
   FAD [extracellular space] <=> FAD [cytosol]

764. Facilitated diffusion (r0892)
   Uridine 5'-triphosphate [cytosol] <=> Uridine 5'-triphosphate [extracellular space]

765. Vesicular transport (r1017)
   h2o [peroxisome] + atp c10h12n5o13p3 [peroxisome] + taurocholic acid c26h45no7s [peroxisome] => H+ [peroxisome] + adp c10h12n5o10p2 [peroxisome] + phosphate [peroxisome] + taurocholic acid c26h45no7s [extracellular space]

766. Tcdb:2.A.47.1.9 Tcdb:2.A.29.7.2 (r1090)
   sodium [extracellular space] + citrate [extracellular space] => citrate [cytosol] + sodium [cytosol]
   Genes: Slc25a1 or Slc13a5

767. ATP-binding Cassette (ABC) TCDB:3.A.1.211.1 (r1514)
   atp c10h12n5o13p3 [cytosol] + h2o [cytosol] + arachidonic acid [cytosol] => H+ [cytosol] + phosphate [cytosol] + adp c10h12n5o10p2 [cytosol] + arachidonic acid [extracellular space]
   Genes: Abca1

768. Arachidonate (N-C18:1) Transport by FATP (ARACHDFATPtc)
   atp c10h12n5o13p3 [cytosol] + CoA [cytosol] + arachidonic acid [extracellular space] => amp c10h12n5o7p [cytosol] + diphosphate [cytosol] + c20:4-coa [cytosol]
   Genes: Slc27a1 or Slc27a4 or Cd36

769. ATP-binding Cassette (ABC) TCDB:3.A.1.211.1 (r1518)
   atp c10h12n5o13p3 [cytosol] + h2o [cytosol] + Linoleic Acid [cytosol] => H+ [cytosol] + phosphate [cytosol] + adp c10h12n5o10p2 [cytosol] + Linoleic Acid [extracellular space]
   Genes: Abca1

770. ATP-binding Cassette (ABC) TCDB:3.A.1.208.15 (r1530)
   atp c10h12n5o13p3 [cytosol] + h2o [cytosol] + reduced glutathione [cytosol] => H+ [cytosol] + phosphate [cytosol] + adp c10h12n5o10p2 [cytosol] + reduced glutathione [extracellular space]
   Genes: Abcc5

771. ATP-binding Cassette (ABC) TCDB:3.A.1.208.15 (GTHLabc)
   atp c10h12n5o13p3 [cytosol] + h2o [cytosol] + glutathionyl-leuc4 [cytosol] => H+ [cytosol] + phosphate [cytosol] + adp c10h12n5o10p2 [cytosol] + glutathionyl-leuc4 [extracellular space]
   Genes: Abcc5

772. ATP-binding Cassette (ABC) TCDB:3.A.1.208.15 (r1532)
   atp c10h12n5o13p3 [cytosol] + h2o [cytosol] + s-glutathionyl-2-4-dinitrobenzene [cytosol] => H+ [cytosol] + phosphate [cytosol] + adp c10h12n5o10p2 [cytosol] + s-glutathionyl-2-4-dinitrobenzene [extracellular space]
   Genes: Abcc5

773. ATP-binding Cassette (ABC) TCDB:3.A.1.208.15 (GTHETCabc)
   atp c10h12n5o13p3 [cytosol] + h2o [cytosol] + s-glutathionyl-ethacrynic-acid [cytosol] => H+ [cytosol] + phosphate [cytosol] + adp c10h12n5o10p2 [cytosol] + s-glutathionyl-ethacrynic-acid [extracellular space]
   Genes: Abcc5

774. ATP-binding Cassette (ABC) TCDB:3.A.1.208.7 (r1536)
   atp c10h12n5o13p3 [cytosol] + h2o [cytosol] + urate c5h4n4o3 [cytosol] => H+ [cytosol] + phosphate [cytosol] + adp c10h12n5o10p2 [cytosol] + urate c5h4n4o3 [extracellular space]
   Genes: Abcc4

775. Formation of Glycerol-3-Phosphate (GLYC2P3Pc)
   glycerol 2-phosphate <=> glycerol 3-phosphate  (cytosol)

776. Transport of Trans-Delta-2-Heptadecanoic Acid, Extracellular (HPDECEte)
   atp c10h12n5o13p3 [cytosol] + h2o [cytosol] + trans-delta-2-heptadecanoic acid [cytosol] => H+ [cytosol] + phosphate [cytosol] + adp c10h12n5o10p2 [cytosol] + trans-delta-2-heptadecanoic acid [extracellular space]

777. 12-Dehydrocholic acid ABC bile acid transporter (12DHCHOLabc)
   atp c10h12n5o13p3 [cytosol] + h2o [cytosol] + 12-dehydrocholic acid; 12-oxodeoxycholic acid; 12oxo-3alpha,7alpha-dihydroxy-5beta-cholan-24-oic acid [cytosol] => H+ [cytosol] + phosphate [cytosol] + adp c10h12n5o10p2 [cytosol] + 12-dehydrocholic acid; 12-oxodeoxycholic acid; 12oxo-3alpha,7alpha-dihydroxy-5beta-cholan-24-oic acid [extracellular space]
   Genes: Abcc3 or Abcb11 or Abcc2 or Abcc4

778. 12-Dehydrocholic acid transport via sodium cotransport (12DHCHOLt2)
   12-dehydrocholic acid; 12-oxodeoxycholic acid; 12oxo-3alpha,7alpha-dihydroxy-5beta-cholan-24-oic acid [extracellular space] + 2 sodium [extracellular space] => 12-dehydrocholic acid; 12-oxodeoxycholic acid; 12oxo-3alpha,7alpha-dihydroxy-5beta-cholan-24-oic acid [cytosol] + 2 sodium [cytosol]
   Genes: Slc10a1 or Slc10a2

779. 3-Dehydrochenodeoxycholic acid ABC bile acid transporter (3DHCDCHOLabc)
   atp c10h12n5o13p3 [cytosol] + h2o [cytosol] + 3-dehydrochenodeoxychollyc acid; 7oxo-3alpha-hydroxy-5beta-cholan-24-oic acid [cytosol] => H+ [cytosol] + phosphate [cytosol] + adp c10h12n5o10p2 [cytosol] + 3-dehydrochenodeoxychollyc acid; 7oxo-3alpha-hydroxy-5beta-cholan-24-oic acid [extracellular space]
   Genes: Abcc3 or Abcb11 or Abcc2 or Abcc4

780. 3-Dehydrochenodeoxycholic acid transport via sodium cotransport (3DHCDCHOLt2)
   2 sodium [extracellular space] + 3-dehydrochenodeoxychollyc acid; 7oxo-3alpha-hydroxy-5beta-cholan-24-oic acid [extracellular space] => 2 sodium [cytosol] + 3-dehydrochenodeoxychollyc acid; 7oxo-3alpha-hydroxy-5beta-cholan-24-oic acid [cytosol]
   Genes: Slc10a1 or Slc10a2

781. 3-Dehydrocholic acid  ABC bile acid transporter (3DHCHOLabc)
   atp c10h12n5o13p3 [cytosol] + h2o [cytosol] + 3-dehydrocholic acid; 3oxo-7alpha,12alpha-dihydroxy-5beta-cholan-24-oic acid [cytosol] => H+ [cytosol] + phosphate [cytosol] + adp c10h12n5o10p2 [cytosol] + 3-dehydrocholic acid; 3oxo-7alpha,12alpha-dihydroxy-5beta-cholan-24-oic acid [extracellular space]
   Genes: Abcc3 or Abcb11 or Abcc2 or Abcc4

782. 3-Dehydrocholic acid  transport via sodium cotransport (3DHCHOLt2)
   2 sodium [extracellular space] + 3-dehydrocholic acid; 3oxo-7alpha,12alpha-dihydroxy-5beta-cholan-24-oic acid [extracellular space] => 2 sodium [cytosol] + 3-dehydrocholic acid; 3oxo-7alpha,12alpha-dihydroxy-5beta-cholan-24-oic acid [cytosol]
   Genes: Slc10a1 or Slc10a2

783. 7-Dehydrochenodeoxycholic acid ABC bile acid transporter (7DHCDCHOLabc)
   atp c10h12n5o13p3 [cytosol] + h2o [cytosol] + 7-dehydrochenodeoxycholic acid; 7oxo-3alpha-hydroxy-5beta-cholan-24-oic acid [cytosol] => H+ [cytosol] + phosphate [cytosol] + adp c10h12n5o10p2 [cytosol] + 7-dehydrochenodeoxycholic acid; 7oxo-3alpha-hydroxy-5beta-cholan-24-oic acid [extracellular space]
   Genes: Abcc3 or Abcb11 or Abcc2 or Abcc4

784. 7-Dehydrochenodeoxycholic acid transport via sodium cotransport (7DHCDCHOLt2)
   2 sodium [extracellular space] + 7-dehydrochenodeoxycholic acid; 7oxo-3alpha-hydroxy-5beta-cholan-24-oic acid [extracellular space] => 2 sodium [cytosol] + 7-dehydrochenodeoxycholic acid; 7oxo-3alpha-hydroxy-5beta-cholan-24-oic acid [cytosol]
   Genes: Slc10a1 or Slc10a2

785. 7-Dehydrocholic acid ABC bile acid transporter (7DHCHOLabc)
   atp c10h12n5o13p3 [cytosol] + h2o [cytosol] + 7-dehydrocholic acid; 7-oxodeoxycholic acid; 7oxo-3alpha,12alpha-dihydroxy-5beta-cholan-24-oic acid [cytosol] => H+ [cytosol] + phosphate [cytosol] + adp c10h12n5o10p2 [cytosol] + 7-dehydrocholic acid; 7-oxodeoxycholic acid; 7oxo-3alpha,12alpha-dihydroxy-5beta-cholan-24-oic acid [extracellular space]
   Genes: Abcc3 or Abcb11 or Abcc2 or Abcc4

786. 7-Dehydrocholic acid transport via sodium cotransport (7DHCHOLt2)
   2 sodium [extracellular space] + 7-dehydrocholic acid; 7-oxodeoxycholic acid; 7oxo-3alpha,12alpha-dihydroxy-5beta-cholan-24-oic acid [extracellular space] => 2 sodium [cytosol] + 7-dehydrocholic acid; 7-oxodeoxycholic acid; 7oxo-3alpha,12alpha-dihydroxy-5beta-cholan-24-oic acid [cytosol]
   Genes: Slc10a1 or Slc10a2

787. calcium (Ca+2) transport out via proton antiport (periplasm) (CA2te)
   H+ [extracellular space] + calcium [cytosol] => H+ [cytosol] + calcium [extracellular space]
   Genes: Letm1

788. Na+/Ca2+-NH4+ exchange (NCNt)
   ammonium [extracellular space] + 4 sodium [cytosol] + calcium [extracellular space] <=> ammonium [cytosol] + 4 sodium [extracellular space] + calcium [cytosol]
   Genes: Slc24a1 or Slc24a2 or Slc24a3 or Slc24a4 or Slc24a5

789. Ca ATPase (CAATPS)
   atp c10h12n5o13p3 [cytosol] + h2o [cytosol] + 2 calcium [cytosol] => phosphate [cytosol] + H+ [extracellular space] + adp c10h12n5o10p2 [cytosol] + 2 calcium [extracellular space]
   Genes: Atp2b2 or Atp2b4 or Atp2b1 or Atp2b3

790. Coprostanol ABC bile acid transporter (COPROSTabc)
   atp c10h12n5o13p3 [cytosol] + h2o [cytosol] + coprostanol [cytosol] => H+ [cytosol] + phosphate [cytosol] + adp c10h12n5o10p2 [cytosol] + coprostanol [extracellular space]
   Genes: Abcc3 or Abcb11 or Abcc2 or Abcc4

791. Coprostanol transport via sodium cotransport (COPROSTt2)
   2 sodium [extracellular space] + coprostanol [extracellular space] => 2 sodium [cytosol] + coprostanol [cytosol]
   Genes: Slc10a1 or Slc10a2

792. Creatine transport (sodium symport) (2:1) (CREATt4_2_r)
   2 sodium [extracellular space] + creatine cytosol [extracellular space] <=> creatine cytosol [cytosol] + 2 sodium [cytosol]
   Genes: Slc6a8

793. Neurotransmitter:Sodium Symporter (NSS) TCDB:2.A.22.3.4 (r0942)
   creatine cytosol [cytosol] <=> creatine cytosol [extracellular space]
   Genes: Slc6a8

794. Copper transport (uniport) (CU22t)
   copper [extracellular space] => copper [cytosol]
   Genes: Slc31a2 or Slc31a1

795. Copper ATPase, golgi (CUATPase)
   atp c10h12n5o13p3 [cytosol] + h2o [cytosol] + copper [cytosol] => phosphate [cytosol] + H+ [extracellular space] + adp c10h12n5o10p2 [cytosol] + copper [extracellular space]
   Genes: Atp7a or Atp7b

796. L-cystine/L-glutamate exchanger (CYSTGLUex)
   l-glutamate(1-) [cytosol] + l-cystine [extracellular space] <=> l-cystine [cytosol] + l-glutamate(1-) [extracellular space]
   Genes: Slc7a11 and Slc3a2

797. Glutamate extracellular major facillitator (r1144)
   l-glutamate(1-) [extracellular space] + sodium [extracellular space] => l-glutamate(1-) [cytosol] + sodium [cytosol]
   Genes: Slc38a6

798. Dopa Transport by Ent4 (DOPAENT4tc)
   H+ [extracellular space] + dopaminium(1+) [extracellular space] <=> H+ [cytosol] + dopaminium(1+) [cytosol]
   Genes: Slc29a3 or Slc29a4

799. Dopamine secretion via secretory vesicle (ATP driven) (DOPAVESSEC)
   2 atp c10h12n5o13p3 [cytosol] + 2 h2o [cytosol] + 3 dopaminium(1+) [cytosol] => 2 H+ [cytosol] + 2 phosphate [cytosol] + 2 adp c10h12n5o10p2 [cytosol] + 3 dopaminium(1+) [extracellular space]
   Genes: Slc18a1 or Slc18a2

800. fatty acid transport via diffusion (EICOSTETt)
   eicosatetranoic acid [extracellular space] <=> eicosatetranoic acid [cytosol]
   Genes: Slc27a1 or Slc27a2 or Slc27a3 or Slc27a4 or Slc27a5 or Slc27a6

801. HMR 0359 (HMR_0359)
   atp c10h12n5o13p3 [cytosol] + h2o [cytosol] + eicosatetranoic acid [cytosol] => H+ [cytosol] + phosphate [cytosol] + adp c10h12n5o10p2 [cytosol] + eicosatetranoic acid [extracellular space]
   Genes: Abca1

802. fatty acid transport via diffusion (ELAIDt)
   elaidic acid [extracellular space] <=> elaidic acid [cytosol]
   Genes: Slc27a1 or Slc27a2 or Slc27a3 or Slc27a4 or Slc27a5 or Slc27a6

803. ATP-binding Cassette (ABC) TCDB:3.A.1.211.1 (r1519)
   atp c10h12n5o13p3 [cytosol] + h2o [cytosol] + elaidic acid [cytosol] => H+ [cytosol] + phosphate [cytosol] + adp c10h12n5o10p2 [cytosol] + elaidic acid [extracellular space]
   Genes: Abca1

804. fatty acid electroneutral transport (FATP9t)
   sodium [cytosol] + nervonic acid [cytosol] <=> sodium [extracellular space] + nervonic acid [extracellular space]
   Genes: Slc27a3 or Slc27a4 or Slc27a1 or Slc27a2 or Slc27a5 or Slc27a6

805. Transport of 15-Tetracosenoate, Diffusion (NRVNCABCt)
   atp c10h12n5o13p3 [cytosol] + h2o [cytosol] + nervonic acid [extracellular space] => H+ [cytosol] + phosphate [cytosol] + adp c10h12n5o10p2 [cytosol] + nervonic acid [cytosol]
   Genes: Slc27a1 or Slc27a2 or Slc27a3 or Slc27a4 or Slc27a5 or Slc27a6

806. Transport of Bile Acid, Sulfochenodeoxycholate, Active Transport (HC02220te)
   atp c10h12n5o13p3 [cytosol] + h2o [cytosol] + sulfochenodeoxycholate [cytosol] => H+ [cytosol] + phosphate [cytosol] + adp c10h12n5o10p2 [cytosol] + sulfochenodeoxycholate [extracellular space]
   Genes: Abcc3 or Abcc4 or Abcc2 or Abcg2

807. Glycoside-Pentoside-Hexuronide (GPH):Cation Symporter TCDB:2.A.28.1.1 (r1503)
   2 sodium [extracellular space] + sulfochenodeoxycholate [extracellular space] => 2 sodium [cytosol] + sulfochenodeoxycholate [cytosol]
   Genes: Slc10a1

808. HMR 0191 (HMR_0191)
   tridecanoic acid [extracellular space] <=> tridecanoic acid [cytosol]
   Genes: Slc27a6 or Fabp3 or Slc27a1 or Cd36 or Slc27a3 or LOC100754451 or Fabp1 or Fabp7 or Fabp5 or Slc27a4 or Fabp6 or Fabp4 or Fabp12 or Fabp9

809. HMR 0194 (HMR_0194)
   atp c10h12n5o13p3 [cytosol] + h2o [cytosol] + tridecanoic acid [cytosol] => H+ [cytosol] + phosphate [cytosol] + adp c10h12n5o10p2 [cytosol] + tridecanoic acid [extracellular space]
   Genes: Abca1

810. HMR 0203 (HMR_0203)
   7z-tetradecenoic acid [extracellular space] <=> 7z-tetradecenoic acid [cytosol]
   Genes: Slc27a6 or Fabp3 or Slc27a1 or Cd36 or Slc27a3 or LOC100754451 or Fabp1 or Fabp7 or Fabp5 or Slc27a4 or Fabp6 or Fabp4 or Fabp12 or Fabp9

811. HMR 0207 (HMR_0207)
   atp c10h12n5o13p3 [cytosol] + h2o [cytosol] + 7z-tetradecenoic acid [cytosol] => H+ [cytosol] + phosphate [cytosol] + adp c10h12n5o10p2 [cytosol] + 7z-tetradecenoic acid [extracellular space]
   Genes: Abca1

812. HMR 0208 (HMR_0208)
   5z-tetradecenoic acid [extracellular space] <=> 5z-tetradecenoic acid [cytosol]
   Genes: Slc27a6 or Fabp3 or Slc27a1 or Cd36 or Slc27a3 or LOC100754451 or Fabp1 or Fabp7 or Fabp5 or Slc27a4 or Fabp6 or Fabp4 or Fabp12 or Fabp9

813. HMR 0211 (HMR_0211)
   atp c10h12n5o13p3 [cytosol] + h2o [cytosol] + 5z-tetradecenoic acid [cytosol] => H+ [cytosol] + phosphate [cytosol] + adp c10h12n5o10p2 [cytosol] + 5z-tetradecenoic acid [extracellular space]
   Genes: Abca1

814. HMR 0232 (HMR_0232)
   7z-hexadecenoic acid [extracellular space] <=> 7z-hexadecenoic acid [cytosol]
   Genes: Slc27a6 or Fabp3 or Slc27a1 or Cd36 or Slc27a3 or LOC100754451 or Fabp1 or Fabp7 or Fabp5 or Slc27a4 or Fabp6 or Fabp4 or Fabp12 or Fabp9

815. HMR 0235 (HMR_0235)
   atp c10h12n5o13p3 [cytosol] + h2o [cytosol] + 7z-hexadecenoic acid [cytosol] => H+ [cytosol] + phosphate [cytosol] + adp c10h12n5o10p2 [cytosol] + 7z-hexadecenoic acid [extracellular space]
   Genes: Abca1

816. HMR 0240 (HMR_0240)
   10z-heptadecenoic acid [extracellular space] <=> 10z-heptadecenoic acid [cytosol]
   Genes: Slc27a6 or Fabp3 or Slc27a1 or Cd36 or Slc27a3 or LOC100754451 or Fabp1 or Fabp7 or Fabp5 or Slc27a4 or Fabp6 or Fabp4 or Fabp12 or Fabp9

817. HMR 0243 (HMR_0243)
   atp c10h12n5o13p3 [cytosol] + h2o [cytosol] + 10z-heptadecenoic acid [cytosol] => H+ [cytosol] + phosphate [cytosol] + adp c10h12n5o10p2 [cytosol] + 10z-heptadecenoic acid [extracellular space]
   Genes: Abca1

818. HMR 0244 (HMR_0244)
   9z-heptadecenoic acid [extracellular space] <=> 9z-heptadecenoic acid [cytosol]
   Genes: Slc27a6 or Fabp3 or Slc27a1 or Cd36 or Slc27a3 or LOC100754451 or Fabp1 or Fabp7 or Fabp5 or Slc27a4 or Fabp6 or Fabp4 or Fabp12 or Fabp9

819. HMR 0247 (HMR_0247)
   atp c10h12n5o13p3 [cytosol] + h2o [cytosol] + 9z-heptadecenoic acid [cytosol] => H+ [cytosol] + phosphate [cytosol] + adp c10h12n5o10p2 [cytosol] + 9z-heptadecenoic acid [extracellular space]
   Genes: Abca1

820. HMR 0254 (HMR_0254)
   13z-octadecenoic acid [extracellular space] <=> 13z-octadecenoic acid [cytosol]
   Genes: Slc27a6 or Fabp3 or Slc27a1 or Cd36 or Slc27a3 or LOC100754451 or Fabp1 or Fabp7 or Fabp5 or Slc27a4 or Fabp6 or Fabp4 or Fabp12 or Fabp9

821. HMR 0257 (HMR_0257)
   atp c10h12n5o13p3 [cytosol] + h2o [cytosol] + 13z-octadecenoic acid [cytosol] => H+ [cytosol] + phosphate [cytosol] + adp c10h12n5o10p2 [cytosol] + 13z-octadecenoic acid [extracellular space]
   Genes: Abca1

822. HMR 0270 (HMR_0270)
   7z-octadecenoic acid [extracellular space] <=> 7z-octadecenoic acid [cytosol]
   Genes: Slc27a6 or Fabp3 or Slc27a1 or Cd36 or Slc27a3 or LOC100754451 or Fabp1 or Fabp7 or Fabp5 or Slc27a4 or Fabp6 or Fabp4 or Fabp12 or Fabp9

823. HMR 0273 (HMR_0273)
   atp c10h12n5o13p3 [cytosol] + h2o [cytosol] + 7z-octadecenoic acid [cytosol] => H+ [cytosol] + phosphate [cytosol] + adp c10h12n5o10p2 [cytosol] + 7z-octadecenoic acid [extracellular space]
   Genes: Abca1

824. HMR 0278 (HMR_0278)
   nonadecanoic acid [extracellular space] <=> nonadecanoic acid [cytosol]
   Genes: Slc27a6 or Fabp3 or Slc27a1 or Cd36 or Slc27a3 or LOC100754451 or Fabp1 or Fabp7 or Fabp5 or Slc27a4 or Fabp6 or Fabp4 or Fabp12 or Fabp9

825. HMR 0281 (HMR_0281)
   atp c10h12n5o13p3 [cytosol] + h2o [cytosol] + nonadecanoic acid [cytosol] => H+ [cytosol] + phosphate [cytosol] + adp c10h12n5o10p2 [cytosol] + nonadecanoic acid [extracellular space]
   Genes: Abca1

826. HMR 0288 (HMR_0288)
   13z-eicosenoic acid [extracellular space] <=> 13z-eicosenoic acid [cytosol]
   Genes: Slc27a6 or Fabp3 or Slc27a1 or Cd36 or Slc27a3 or LOC100754451 or Fabp1 or Fabp7 or Fabp5 or Slc27a4 or Fabp6 or Fabp4 or Fabp12 or Fabp9

827. HMR 0291 (HMR_0291)
   atp c10h12n5o13p3 [cytosol] + h2o [cytosol] + 13z-eicosenoic acid [cytosol] => H+ [cytosol] + phosphate [cytosol] + adp c10h12n5o10p2 [cytosol] + 13z-eicosenoic acid [extracellular space]
   Genes: Abca1

828. HMR 0296 (HMR_0296)
   9z-eicosenoic acid [extracellular space] <=> 9z-eicosenoic acid [cytosol]
   Genes: Slc27a6 or Fabp3 or Slc27a1 or Cd36 or Slc27a3 or LOC100754451 or Fabp1 or Fabp7 or Fabp5 or Slc27a4 or Fabp6 or Fabp4 or Fabp12 or Fabp9

829. HMR 0299 (HMR_0299)
   atp c10h12n5o13p3 [cytosol] + h2o [cytosol] + 9z-eicosenoic acid [cytosol] => H+ [cytosol] + phosphate [cytosol] + adp c10h12n5o10p2 [cytosol] + 9z-eicosenoic acid [extracellular space]
   Genes: Abca1

830. HMR 0300 (HMR_0300)
   8z,11z-eicosadienoic acid [extracellular space] <=> 8z,11z-eicosadienoic acid [cytosol]
   Genes: Slc27a6 or Fabp3 or Slc27a1 or Cd36 or Slc27a3 or LOC100754451 or Fabp1 or Fabp7 or Fabp5 or Slc27a4 or Fabp6 or Fabp4 or Fabp12 or Fabp9

831. HMR 0303 (HMR_0303)
   atp c10h12n5o13p3 [cytosol] + h2o [cytosol] + 8z,11z-eicosadienoic acid [cytosol] => H+ [cytosol] + phosphate [cytosol] + adp c10h12n5o10p2 [cytosol] + 8z,11z-eicosadienoic acid [extracellular space]
   Genes: Abca1

832. HMR 0304 (HMR_0304)
   5z,8z,11z-eicosatrienoic acid [extracellular space] <=> 5z,8z,11z-eicosatrienoic acid [cytosol]
   Genes: Slc27a6 or Fabp3 or Slc27a1 or Cd36 or Slc27a3 or LOC100754451 or Fabp1 or Fabp7 or Fabp5 or Slc27a4 or Fabp6 or Fabp4 or Fabp12 or Fabp9

833. HMR 0307 (HMR_0307)
   atp c10h12n5o13p3 [cytosol] + h2o [cytosol] + 5z,8z,11z-eicosatrienoic acid [cytosol] => H+ [cytosol] + phosphate [cytosol] + adp c10h12n5o10p2 [cytosol] + 5z,8z,11z-eicosatrienoic acid [extracellular space]
   Genes: Abca1

834. HMR 0308 (HMR_0308)
   heneicosanoic acid [extracellular space] <=> heneicosanoic acid [cytosol]
   Genes: Slc27a6 or Fabp3 or Slc27a1 or Cd36 or Slc27a3 or LOC100754451 or Fabp1 or Fabp7 or Fabp5 or Slc27a4 or Fabp6 or Fabp4 or Fabp12 or Fabp9

835. HMR 0311 (HMR_0311)
   atp c10h12n5o13p3 [cytosol] + h2o [cytosol] + heneicosanoic acid [cytosol] => H+ [cytosol] + phosphate [cytosol] + adp c10h12n5o10p2 [cytosol] + heneicosanoic acid [extracellular space]
   Genes: Abca1

836. HMR 0322 (HMR_0322)
   11z-docosenoic acid [extracellular space] <=> 11z-docosenoic acid [cytosol]
   Genes: Slc27a6 or Fabp3 or Slc27a1 or Cd36 or Slc27a3 or LOC100754451 or Fabp1 or Fabp7 or Fabp5 or Slc27a4 or Fabp6 or Fabp4 or Fabp12 or Fabp9

837. HMR 0325 (HMR_0325)
   atp c10h12n5o13p3 [cytosol] + h2o [cytosol] + 11z-docosenoic acid [cytosol] => H+ [cytosol] + phosphate [cytosol] + adp c10h12n5o10p2 [cytosol] + 11z-docosenoic acid [extracellular space]
   Genes: Abca1

838. HMR 0326 (HMR_0326)
   tricosanoic acid [extracellular space] <=> tricosanoic acid [cytosol]
   Genes: Slc27a6 or Fabp3 or Slc27a1 or Cd36 or Slc27a3 or LOC100754451 or Fabp1 or Fabp7 or Fabp5 or Slc27a4 or Fabp6 or Fabp4 or Fabp12 or Fabp9

839. HMR 0329 (HMR_0329)
   atp c10h12n5o13p3 [cytosol] + h2o [cytosol] + tricosanoic acid [cytosol] => H+ [cytosol] + phosphate [cytosol] + adp c10h12n5o10p2 [cytosol] + tricosanoic acid [extracellular space]
   Genes: Abca1

840. HMR 0344 (HMR_0344)
   17z-hexacosenoic acid [extracellular space] <=> 17z-hexacosenoic acid [cytosol]
   Genes: Slc27a6 or Fabp3 or Slc27a1 or Cd36 or Slc27a3 or LOC100754451 or Fabp1 or Fabp7 or Fabp5 or Slc27a4 or Fabp6 or Fabp4 or Fabp12 or Fabp9

841. HMR 0347 (HMR_0347)
   atp c10h12n5o13p3 [cytosol] + h2o [cytosol] + 17z-hexacosenoic acid [cytosol] => H+ [cytosol] + phosphate [cytosol] + adp c10h12n5o10p2 [cytosol] + 17z-hexacosenoic acid [extracellular space]
   Genes: Abca1

842. HMR 0380 (HMR_0380)
   11z,14z,17z-eicosatrienoic acid [extracellular space] <=> 11z,14z,17z-eicosatrienoic acid [cytosol]
   Genes: Slc27a6 or Fabp3 or Slc27a1 or Cd36 or Slc27a3 or LOC100754451 or Fabp1 or Fabp7 or Fabp5 or Slc27a4 or Fabp6 or Fabp4 or Fabp12 or Fabp9

843. HMR 0383 (HMR_0383)
   atp c10h12n5o13p3 [cytosol] + h2o [cytosol] + 11z,14z,17z-eicosatrienoic acid [cytosol] => H+ [cytosol] + phosphate [cytosol] + adp c10h12n5o10p2 [cytosol] + 11z,14z,17z-eicosatrienoic acid [extracellular space]
   Genes: Abca1

844. HMR 0384 (HMR_0384)
   13z,16z,19z-docosatrienoic acid [extracellular space] <=> 13z,16z,19z-docosatrienoic acid [cytosol]
   Genes: Slc27a6 or Fabp3 or Slc27a1 or Cd36 or Slc27a3 or LOC100754451 or Fabp1 or Fabp7 or Fabp5 or Slc27a4 or Fabp6 or Fabp4 or Fabp12 or Fabp9

845. HMR 0387 (HMR_0387)
   atp c10h12n5o13p3 [cytosol] + h2o [cytosol] + 13z,16z,19z-docosatrienoic acid [cytosol] => H+ [cytosol] + phosphate [cytosol] + adp c10h12n5o10p2 [cytosol] + 13z,16z,19z-docosatrienoic acid [extracellular space]
   Genes: Abca1

846. HMR 0388 (HMR_0388)
   10z,13z,16z,19z-docosatetraenoic acid [extracellular space] <=> 10z,13z,16z,19z-docosatetraenoic acid [cytosol]
   Genes: Slc27a6 or Fabp3 or Slc27a1 or Cd36 or Slc27a3 or LOC100754451 or Fabp1 or Fabp7 or Fabp5 or Slc27a4 or Fabp6 or Fabp4 or Fabp12 or Fabp9

847. HMR 0391 (HMR_0391)
   atp c10h12n5o13p3 [cytosol] + h2o [cytosol] + 10z,13z,16z,19z-docosatetraenoic acid [cytosol] => H+ [cytosol] + phosphate [cytosol] + adp c10h12n5o10p2 [cytosol] + 10z,13z,16z,19z-docosatetraenoic acid [extracellular space]
   Genes: Abca1

848. HMR 0392 (HMR_0392)
   12z,15z,18z,21z-tetracosatetraenoic acid [extracellular space] <=> 12z,15z,18z,21z-tetracosatetraenoic acid [cytosol]
   Genes: Slc27a6 or Fabp3 or Slc27a1 or Cd36 or Slc27a3 or LOC100754451 or Fabp1 or Fabp7 or Fabp5 or Slc27a4 or Fabp6 or Fabp4 or Fabp12 or Fabp9

849. HMR 0395 (HMR_0395)
   atp c10h12n5o13p3 [cytosol] + h2o [cytosol] + 12z,15z,18z,21z-tetracosatetraenoic acid [cytosol] => H+ [cytosol] + phosphate [cytosol] + adp c10h12n5o10p2 [cytosol] + 12z,15z,18z,21z-tetracosatetraenoic acid [extracellular space]
   Genes: Abca1

850. HMR 0428 (HMR_0428)
   11z,14z-eicosadienoic acid [extracellular space] <=> 11z,14z-eicosadienoic acid [cytosol]
   Genes: Slc27a6 or Fabp3 or Slc27a1 or Cd36 or Slc27a3 or LOC100754451 or Fabp1 or Fabp7 or Fabp5 or Slc27a4 or Fabp6 or Fabp4 or Fabp12 or Fabp9

851. HMR 0431 (HMR_0431)
   atp c10h12n5o13p3 [cytosol] + h2o [cytosol] + 11z,14z-eicosadienoic acid [cytosol] => H+ [cytosol] + phosphate [cytosol] + adp c10h12n5o10p2 [cytosol] + 11z,14z-eicosadienoic acid [extracellular space]
   Genes: Abca1

852. HMR 0432 (HMR_0432)
   13z,16z-docosadienoic acid [extracellular space] <=> 13z,16z-docosadienoic acid [cytosol]
   Genes: Slc27a6 or Fabp3 or Slc27a1 or Cd36 or Slc27a3 or LOC100754451 or Fabp1 or Fabp7 or Fabp5 or Slc27a4 or Fabp6 or Fabp4 or Fabp12 or Fabp9

853. HMR 0435 (HMR_0435)
   atp c10h12n5o13p3 [cytosol] + h2o [cytosol] + 13z,16z-docosadienoic acid [cytosol] => H+ [cytosol] + phosphate [cytosol] + adp c10h12n5o10p2 [cytosol] + 13z,16z-docosadienoic acid [extracellular space]
   Genes: Abca1

854. HMR 0436 (HMR_0436)
   10z,13z,16z-docosatriynoic acid [extracellular space] <=> 10z,13z,16z-docosatriynoic acid [cytosol]
   Genes: Slc27a6 or Fabp3 or Slc27a1 or Cd36 or Slc27a3 or LOC100754451 or Fabp1 or Fabp7 or Fabp5 or Slc27a4 or Fabp6 or Fabp4 or Fabp12 or Fabp9

855. HMR 0439 (HMR_0439)
   atp c10h12n5o13p3 [cytosol] + h2o [cytosol] + 10z,13z,16z-docosatriynoic acid [cytosol] => H+ [cytosol] + phosphate [cytosol] + adp c10h12n5o10p2 [cytosol] + 10z,13z,16z-docosatriynoic acid [extracellular space]
   Genes: Abca1

856. Isochenodeoxycholic acid ABC bile acid transporter (ICDCHOLabc)
   atp c10h12n5o13p3 [cytosol] + h2o [cytosol] + isochenodeoxycholic acid; 3beta,7alpha-dihydroxy-5beta-cholanic acid [cytosol] => H+ [cytosol] + phosphate [cytosol] + adp c10h12n5o10p2 [cytosol] + isochenodeoxycholic acid; 3beta,7alpha-dihydroxy-5beta-cholanic acid [extracellular space]
   Genes: Abcc3 or Abcb11 or Abcc2 or Abcc4

857. Isochenodeoxycholic acid transport via sodium cotransport (ICDCHOLt2)
   2 sodium [extracellular space] + isochenodeoxycholic acid; 3beta,7alpha-dihydroxy-5beta-cholanic acid [extracellular space] => 2 sodium [cytosol] + isochenodeoxycholic acid; 3beta,7alpha-dihydroxy-5beta-cholanic acid [cytosol]
   Genes: Slc10a1 or Slc10a2

858. Isocholic acid ABC bile acid transporter (ISOCHOLabc)
   atp c10h12n5o13p3 [cytosol] + h2o [cytosol] + isochenodeoxycholic acid; 3beta,7alpha,12alpha-trihydroxy-5beta-cholanic acid [cytosol] => H+ [cytosol] + phosphate [cytosol] + adp c10h12n5o10p2 [cytosol] + isochenodeoxycholic acid; 3beta,7alpha,12alpha-trihydroxy-5beta-cholanic acid [extracellular space]
   Genes: Abcc3 or Abcb11 or Abcc2 or Abcc4

859. Isocholic acid transport via sodium cotransport (ISOCHOLt2)
   2 sodium [extracellular space] + isochenodeoxycholic acid; 3beta,7alpha,12alpha-trihydroxy-5beta-cholanic acid [extracellular space] => 2 sodium [cytosol] + isochenodeoxycholic acid; 3beta,7alpha,12alpha-trihydroxy-5beta-cholanic acid [cytosol]
   Genes: Slc10a1 or Slc10a2

860. Mg influx via ion channel (MG2t)
   magnesium [extracellular space] => magnesium [cytosol]
   Genes: Trpm6 or Trpm7

861. magnesium efflux, sodium dependent (MG2t4e)
   sodium [extracellular space] + magnesium [cytosol] => sodium [cytosol] + magnesium [extracellular space]
   Genes: Slc41a1

862. Transport by ABCa11 into Extracellular Space (MLTHFte1)
   atp c10h12n5o13p3 [cytosol] + h2o [cytosol] + 5,10-methylenetetrahydrofolate [cytosol] => H+ [cytosol] + phosphate [cytosol] + adp c10h12n5o10p2 [cytosol] + 5,10-methylenetetrahydrofolate [extracellular space]
   Genes: Abcc1 or Abcc2 or Abcc5 or Abcg2

863. Transport by Folr into Extracellular Space (MLTHFte3)
   5,10-methylenetetrahydrofolate [extracellular space] => 5,10-methylenetetrahydrofolate [cytosol]
   Genes: Folr1

864. Heme Transport by ABCg2 (PHEMEABCte)
   atp c10h12n5o13p3 [cytosol] + h2o [cytosol] + protoheme c34h30fen4o4 [cytosol] => H+ [cytosol] + phosphate [cytosol] + adp c10h12n5o10p2 [cytosol] + protoheme c34h30fen4o4 [extracellular space]
   Genes: Abcg2

865. heme transport (PHEMEt)
   protoheme c34h30fen4o4 [extracellular space] <=> protoheme c34h30fen4o4 [cytosol]
   Genes: Slc46a1 or Lrp1 or Slc48a1 or Flvcr1

866. phosphatidylserine flippase (PSFLIP)
   atp c10h12n5o13p3 [cytosol] + h2o [cytosol] + phosphatidylserine [extracellular space] => H+ [cytosol] + phosphate [cytosol] + adp c10h12n5o10p2 [cytosol] + phosphatidylserine [cytosol]
   Genes: Atp8a1 or Atp10a

867. Phosphatidylserine Transport by ABCa1 (PSHSABCtc)
   atp c10h12n5o13p3 [cytosol] + h2o [cytosol] + phosphatidylserine [cytosol] => H+ [cytosol] + phosphate [cytosol] + adp c10h12n5o10p2 [cytosol] + phosphatidylserine [extracellular space]
   Genes: Abca1

868. Ursocholic acid ABC bile acid transporter (UCHOLabc)
   atp c10h12n5o13p3 [cytosol] + h2o [cytosol] + ursocholic acid; 3alpha,7beta,12alpha-trihydroxy-5beta-cholan-24-oic acid; 3alpha,7beta,12alpha-trihydroxy-5beta-cholanic acid; 7beta-hydroxyisocholic acid; 7-epicholic acid [cytosol] => H+ [cytosol] + phosphate [cytosol] + adp c10h12n5o10p2 [cytosol] + ursocholic acid; 3alpha,7beta,12alpha-trihydroxy-5beta-cholan-24-oic acid; 3alpha,7beta,12alpha-trihydroxy-5beta-cholanic acid; 7beta-hydroxyisocholic acid; 7-epicholic acid [extracellular space]
   Genes: Abcc3 or Abcb11 or Abcc2 or Abcc4

869. Ursocholic acid transport via sodium cotransport (UCHOLt2)
   2 sodium [extracellular space] + ursocholic acid; 3alpha,7beta,12alpha-trihydroxy-5beta-cholan-24-oic acid; 3alpha,7beta,12alpha-trihydroxy-5beta-cholanic acid; 7beta-hydroxyisocholic acid; 7-epicholic acid [extracellular space] => 2 sodium [cytosol] + ursocholic acid; 3alpha,7beta,12alpha-trihydroxy-5beta-cholan-24-oic acid; 3alpha,7beta,12alpha-trihydroxy-5beta-cholanic acid; 7beta-hydroxyisocholic acid; 7-epicholic acid [cytosol]
   Genes: Slc10a1 or Slc10a2

870. Vitamin D3 release (VITD3t)
   calciol; (+)-vitamin d3 [cytosol] <=> calciol; (+)-vitamin d3 [extracellular space]

871. Vitamin D3 uptake (VITD3t2)
   calciol; (+)-vitamin d3 [extracellular space] => calciol; (+)-vitamin d3 [cytosol]
   Genes: Got2 or Cd36

872. Zinc (Zn2+)-Iron (Fe2+) Permease (ZIP), TCDB:2.A.55.2.3 (r2073)
   H+ [extracellular space] + zinc [extracellular space] => H+ [cytosol] + zinc [cytosol]
   Genes: Slc39a12 or Slc39a4 or Slc30a8 or Slc30a10 or Slc39a13 or Slc39a8 or Slc39a14 or Slc11a1 or Slc39a9 or Slc39a6 or Slc39a5 or Slc39a3 or Slc39a11 or Slc39a10 or Slc39a1 or Slc30a9

873. Zinc extracellular transport (r2465)
   zinc [cytosol] => zinc [extracellular space]
   Genes: Slc30a4 or Slc30a1